One subsystem of SRR9206106.asm1 (Gibbons-Lab/2021_microbiome_course_data), a genome-scale metabolic model of an organism or community that the file does not name: 10 reactions and 4 genes.
The model file names no subsystems; reactions are grouped by the subsystem or pathway that their identifiers have in BiGG, VMH, KEGG or MetaCyc, so a group may be only a fragment of its pathway.

- 1,5-Diaminopentane + 2-Oxoglutarate → L-Glutamate + H2O + H+ + Piperideine in the cytosol. Cadaverine aminotranferase, no gene assigned.
- 5-Aminopentanoate + 2-Oxoglutarate ⇌ L-Glutamate + 5-Oxopentanoate in the cytosol. 5-aminopentanoate:2-oxoglutarate aminotransferase (EC 2.6.1.48), encoded by k141_27_102.
- H2O + NAD+ + 5-Oxopentanoate ⇌ Glutarate + 2 H+ + NADH in the cytosol. Glutarate-semialdehyde:NAD+ oxidoreductase (EC 1.2.1.20), no gene assigned.
- ATP + CoA + Glutarate → ADP + Glutaryl-CoA mitochondria + Phosphate in the cytosol. Glutaryl-CoA synthetase (EC 6.2.1.6), encoded by k141_97_218.
- S-Glutaryldihydrolipoamide + CoA ⇌ Dihydrolipoamide + Glutaryl-CoA mitochondria in the cytosol. Glutaryl CoAdihydrolipoamide S succinyltransferase (EC 2.3.1.61), encoded by k141_106_90.
- 2-Oxoglutarate + Glutarate + O2 → (S)-2-Hydroxyglutarate + CO2 + Succinate in the cytosol. Glutarate hydroxylase, no gene assigned.
- 2 H2O + NAD+ + Piperideine → 5-Aminopentanoate + H+ + NADH in the cytosol. Piperideine dehydrogenase (EC 1.5.1), no gene assigned.
- L-Lysine + O2 → 5-Aminopentanamide + CO2 + H2O + H+ in the cytosol. Lysine oxygenase (EC 1.13.12.2), no gene assigned.
- 5-Aminopentanamide + H2O + H+ → 5-Aminopentanoate + Ammonium in the cytosol. 5 aminopentanamide amidohydrolase, encoded by k141_97_208.
- 2 Oxoadipate + H+ + Lipoamide → S-Glutaryldihydrolipoamide + CO2 in the cytosol. 2 Oxoadipatelipoamde 2 oxidoreductase decarboxylating and acceptor succinylating (EC 1.2.4.2), encoded by k141_106_90.

Genes: k141_97_208, k141_27_102, k141_97_218, k141_106_90

Subsystem: Lysine metabolism